De Novo Triacylglycerol Biosynthesis TG(14:1(9Z)/22:2(13Z,16Z)/20:4(5Z,8Z,11Z,14Z)) (SMP0021010, PW021885)

Organism: Homo sapiens
Category: Metabolite Pathway / Metabolic

Description
A triglyceride (TG, triacylglycerol, TAG, or triacylglyceride) is an ester derived from glycerol and three fatty acids. Triglycerides are the main constituents of body fat in humans and other animals, as well as vegetable fat. They are also present in the blood to enable the bidirectional transference of adipose fat and blood glucose from the liver, and are a major component of human skin oils. (Wikipedia) De novo biosynthesis of triglycerides is also known as the phosphatidic acid pathway, and it is mainly associated with the liver and adipose tissue. All membrane-localized enzymes are coloured dark green in the image. First, dihydroxyacetone phosphate (or glycerone phosphate) from glycolysis is used by the cytosolic enzyme glycerol-3-phosphate dehydrogenase [NAD(+)] to synthesize sn-glycerol 3-phosphate. Second, the mitochondrial outer membrane enzyme glycerol-3-phosphate acyltransferase esterifies an acyl-group to the sn-1 position of sn-glycerol 3-phosphate to form 1-acyl-sn-glycerol 3-phosphate (lysophosphatidic acid or LPA). The next three steps are localized to the endoplasmic reticulum membrane. The enzyme 1-acyl-sn-glycerol-3-phosphate acyltransferase converts LPA into phosphatidic acid (1,2-diacyl-sn-glycerol 3-phosphate) by esterifying an acyl-group to the sn-2 position of the glycerol backbone. Next, magnesium-dependent phosphatidate phosphatase catalyzes the conversion of phosphatidic acid into diacylglycerol. Last, the enzyme diacylglycerol O-acyltransferase synthesizes triacylglycerol from diacylglycerol and a fatty acyl-CoA.

Reactions
1. NADH + Dihydroxyacetone phosphate + Hydrogen Ion => NAD + Glycerol 3-phosphate; catalysed by Glycerol-3-phosphate dehydrogenase [NAD(+)], cytoplasmic (GPD1)
2. Myristoleoyl-CoA + Glycerol 3-phosphate => Coenzyme A + LPA(14:1(9Z)/0:0); catalysed by Glycerol-3-phosphate acyltransferase 1, mitochondrial (GPAM)
3. LPA(14:1(9Z)/0:0) + Docosadienoyl-CoA => Coenzyme A + PA(14:1(9Z)/22:2(13Z,16Z)); catalysed by 1-acyl-sn-glycerol-3-phosphate acyltransferase alpha (AGPAT1)
4. PA(14:1(9Z)/22:2(13Z,16Z)) + Water => DG(14:1(9Z)/22:2(13Z,16Z)/0:0) + Phosphate; catalysed by Phosphatidate phosphatase LPIN1 (LPIN1)
5. Arachidonyl-CoA + DG(14:1(9Z)/22:2(13Z,16Z)/0:0) => Coenzyme A + TG(14:1(9Z)/22:2(13Z,16Z)/20:4(5Z,8Z,11Z,14Z)); catalysed by Diacylglycerol O-acyltransferase 1 (DGAT1)

Linked pathways
Glycolysis via Dihydroxyacetone phosphate

Proteins
Glycerol-3-phosphate acyltransferase 1, mitochondrial (GPAM, Q9HCL2); Glycerol-3-phosphate dehydrogenase [NAD(+)], cytoplasmic (GPD1, P21695); 1-acyl-sn-glycerol-3-phosphate acyltransferase alpha (AGPAT1, Q99943); Diacylglycerol O-acyltransferase 1 (DGAT1, O75907); Phosphatidate phosphatase LPIN1 (LPIN1, Q14693)

Metabolites
Arachidonyl-CoA; Coenzyme A; DG(14:1(9Z)/22:2(13Z,16Z)/0:0); Dihydroxyacetone phosphate; Docosadienoyl-CoA; Glycerol 3-phosphate; Hydrogen Ion; LPA(14:1(9Z)/0:0); Myristoleoyl-CoA; NAD; NADH; PA(14:1(9Z)/22:2(13Z,16Z)); Phosphate; TG(14:1(9Z)/22:2(13Z,16Z)/20:4(5Z,8Z,11Z,14Z)); Water

References
PMID 18238778, PMID 21873652, PMID 16214399, PMID 8944226, PMID 24549054, PMID 7772607, PMID 14702039, PMID 17974005